Nitrogen cycle - Pedobacter aquae
KEGG pathway pej01310
Organism: Pedobacter aquae (Prokaryotes > Bacteria > Bacteroidota > Pedobacter)
Genes are placed on KEGG's reference pathway by orthology. The organism may not use every step.
Class: Pathway map

Assimilatory nitrate reduction, nitrate => ammonia (module M00531, partly present):
1) Nitrate => Nitrite. Nitrite + H2O + 2 Oxidized ferredoxin <=> Nitrate + 2 Reduced ferredoxin (R00791, EC 1.7.7.2). Catalysed by ferredoxin-nitrate reductase: FYC62_15500.
2) Nitrite => Ammonia. Ammonia + 3 NAD+ + 2 H2O <=> Nitrite + 3 NADH + 3 H+ (R00787, EC 1.7.1.15). Catalysed by nitrite reductase (NADH) large subunit: nirB (FYC62_15550); nitrite reductase (NADH) small subunit: nirD (FYC62_15545).

Further reactions:
* Nitrous oxide => Nitrogen. Nitrogen + 2 Ferricytochrome c + H2O <=> Nitrous oxide + 2 Ferrocytochrome c + 2 H+ (R02804, EC 1.7.2.4). Catalysed by nitrous-oxide reductase: nosZ (FYC62_07815).
